A KEGG organism pathway
Organism: Halomonas sp. A40-4 (Prokaryotes > Bacteria > other Gammaproteobacteria > Halomonas)
The steps and any description are KEGG's general ones. This genome's genes are matched to them by orthology.
Only part of this genome's gene assignments is listed here.

Interactions and regulation (reference wiring, genes placed by orthology)
* cheA activates IT895_00470 [cheB] by phosphorylation.
* IT895_00470 [cheB] activates and inhibits IT895_04720 [mcp] and IT895_12730 [aer] by demethylation.
* IT895_12730 [aer] activates cheA.
* IT895_04720 [mcp] activates cheA.
* IT895_00465 [cheR] activates and inhibits IT895_04720 [mcp] and IT895_12730 [aer] by methylation.
* The complex of fliN + fliM + fliG acts indirectly on the complex of IT895_00520 [motA] + IT895_00525 [motB].
* D-Ribose activates IT895_05535 [rbsB]/IT895_16060 [rbsB].

Genes
* IT895_00465: chemotaxis protein CheR [K00575; EC 2.1.1.80]
* fliG (IT895_00385): flagellar motor switch protein FliG [K02410]
* fliM (IT895_00355): flagellar motor switch protein FliM [K02416]
* fliN (IT895_00350): flagellar motor switch protein FliN [K02417]
* IT895_00520: MotA/TolQ/ExbB proton channel family protein [K02556]
* IT895_00525: OmpA family protein [K02557]
* IT895_04720: MCP four helix bundle domain-containing protein [K03406]
* cheA (IT895_00450): two-component system, chemotaxis family, sensor kinase CheA [K03407; EC 2.7.13.3]
* IT895_00470: chemotaxis response regulator protein-glutamate methylesterase [K03412; EC 3.1.1.61, 3.5.1.44]
* cheZ (IT895_00485): chemotaxis protein CheZ [K03414]
* IT895_12730: PAS domain-containing protein [K03776]
* IT895_05535: ABC transporter substrate-binding protein [K10439]
* IT895_16060: ABC transporter substrate-binding protein [K10439]

The pathway described above: Bacterial chemotaxis - Halomonas sp. A40-4
KEGG pathway hspe02030
Class: Cellular Processes > Cell motility

Chemotaxis is the process by which cells sense chemical gradients in their environment and then move towards more favorable conditions. In chemotaxis, events at the receptors control autophosphorylation of the CheA histidine kinase, and the phosphohistidine is the substrate for the response regulator CheY, which catalyzes the transfer of the phosphoryl group to a conserved aspartate. The resulting CheY-P can interact with the switch mechanism in the motor. This interaction causes a change in behavior, such as in direction or speed of rotation of flagella.
